Steroid degradation in Granulibacter bethesdensis (strain ATCC BAA-1260 / CGDNIH1)
Subsystem of Path2Models BMID000000140304, a genome-scale metabolic model of Granulibacter bethesdensis (strain ATCC BAA-1260 / CGDNIH1). It holds 6 reactions and 1 gene.
The model assigns no subsystems; reactions are grouped by the KEGG pathway of their KEGG reaction, so a group may be only a fragment of its pathway. Arrows are two-way because the pipeline did not curate directions.

1. 4,5:9,10-diseco-3-hydroxy-5,9,17-trioxoandrosta-1(10),2-diene-4-oate hydrolase ( (2Z,4Z)-2-hydroxyhexa-2,4-dienoate-forming), EC 3.7.1.17
   H2O + 3-Hydroxy-5,9,17-trioxo-4,5:9,10-disecoandrosta-1(10),2-dien-4-oate <=> H(+) + 2-Hydroxy-cis-hex-2,4-dienoate + 9,17-dioxo-1,2,3,4,10,19-hexanorandrostan-5-oate  (intracellular)
   KEGG R09883

2. 3,4-Dihydroxy-9,10-secoandrosta-1,3,5(10)-triene-9,17-dione:oxygen 4,5-oxidoreductase (decyclizing), EC 1.13.11.25
   H(+) + 3-Hydroxy-5,9,17-trioxo-4,5:9,10-disecoandrosta-1(10),2-dien-4-oate <=> 3,4-dihydroxy-9,10-secoandrosta-1,3,5(10)-triene-9,17-dione + dioxygen  (intracellular)
   KEGG R04597

3. 3-hydroxy-9,10-secoandrosta-1,3,5(10)-triene-9,17-dione,FMNH2:oxygen oxidoreductase, EC 1.14.14.12
   H(+) + H2O + 3,4-dihydroxy-9,10-secoandrosta-1,3,5(10)-triene-9,17-dione + flavin mononucleotide <=> FMNH2 + dioxygen + 3-hydroxy-9,10-secoandrosta-1,3,5(10)-triene-9,17-dione  (intracellular)
   KEGG R09819

4. R09885
   3-hydroxy-9,10-secoandrosta-1,3,5(10)-triene-9,17-dione <=> 9alpha-hydroxyandrosta-1,4-diene-3,17-dione  (intracellular)
   KEGG R09885

5. androsta-1,4-diene-3,17-dione,NADH:oxygen oxidoreductase (9alpha-hydroxylating), EC 1.14.13.142
   H2O + 9alpha-hydroxyandrosta-1,4-diene-3,17-dione + NAD(+) <=> H(+) + NADH(2-) + androsta-1,4-diene-3,17-dione + dioxygen  (intracellular)
   Genes: MetaCyc_GHON_76_MONOMER
   KEGG R09860

6. androstenedione:acceptor Delta1-oxidoreductase, EC 1.3.99.4
   androstenedione + an oxidized electron acceptor <=> AH2 + androsta-1,4-diene-3,17-dione  (intracellular)
   KEGG R09884